One subsystem of bin39_SPAdes_re-assembly_contigs.fa_assembly.RAST.mdl (vicru93/Community-scale-metabolic-modelling-in-AD), a genome-scale metabolic model of an organism or community that the file does not name: 12 reactions and 8 genes.
The model file names no subsystems; reactions are grouped by the subsystem or pathway that their identifiers have in BiGG, VMH, KEGG or MetaCyc, so a group may be only a fragment of its pathway.

reaction | equation | compartment | EC | gene rule | PMID
1-(5-phospho-D-ribosyl)-ATP:diphosphate phospho-alpha-D-ribosyl-transferase | ATP + PRPP → PPi + H+ + Phosphoribosyl-ATP | cytosol | 2.4.2.17 | bin39_SPAdes_re-assembly_contigs.fa_assembly.RAST.CDS.571 | -
Phosphoribosyl-ATP pyrophosphohydrolase | H2O + Phosphoribosyl-ATP → PPi + 2 H+ + Phosphoribosyl-AMP | cytosol | 3.6.1.31 | bin39_SPAdes_re-assembly_contigs.fa_assembly.RAST.CDS.198 | -
1-(5-phospho-D-ribosyl)-AMP 1,6-hydrolase | H2O + Phosphoribosyl-AMP ⇌ phosphoribosylformiminoaicar-phosphate | cytosol | 3.5.4.19 | bin39_SPAdes_re-assembly_contigs.fa_assembly.RAST.CDS.198 | -
N-(5'-Phospho-D-ribosylformimino)-5-amino-1- (5''-phospho-D-ribosyl)-4-imidazolecarboxamide ketol-isomerase | H+ + phosphoribosylformiminoaicar-phosphate → phosphoribulosylformimino-AICAR-phosphate | cytosol | 5.3.1.16 | - | -
Imidazole-glycerol-3-phosphate synthase | L-Glutamine + phosphoribulosylformimino-AICAR-phosphate → L-Glutamate + 2 H+ + D-erythro-imidazol-glycerol-phosphate + AICAR | cytosol | 4.3.2.10, 4.1.3.-, 2.4.2.- | bin39_SPAdes_re-assembly_contigs.fa_assembly.RAST.CDS.197_mRNA and bin39_SPAdes_re-assembly_contigs.fa_assembly.RAST.CDS.197 | -
5-Amino-2-oxopentanoate:2-oxoglutarate aminotransferase | imidazole acetol-phosphate + L-Glutamate → L-histidinol-phosphate + 2-Oxoglutarate | cytosol | 2.6.1.9 | - | -
L-Histidinol-phosphate phosphohydrolase | H2O + L-histidinol-phosphate → L-Histidinol + Phosphate | cytosol | 3.1.3.15 | - | -
L-Histidinol:NAD+ oxidoreductase | NAD + L-Histidinol → L-Histidinal + NADH + H+ | cytosol | 1.1.1.23 | - | -
L-Histidinal:NAD+ oxidoreductase | H2O + NAD + L-Histidinal → NADH + 2 H+ + L-Histidine | cytosol | 1.1.1.23 | - | -
D-erythro-1-(Imidazol-4-yl)glycerol 3-phosphate hydro-lyase | D-erythro-imidazol-glycerol-phosphate → H2O + imidazole acetol-phosphate | cytosol | 4.2.1.19 | - | -
4-imidazolone-5-propanoate amidohydrolase | H2O + H+ + 4-Imidazolone-5-propanoate → N-Formimino-L-glutamate | cytosol | 3.5.2.7 | bin39_SPAdes_re-assembly_contigs.fa_assembly.RAST.CDS.1464_mRNA and bin39_SPAdes_re-assembly_contigs.fa_assembly.RAST.CDS.1464 | -
Imidazole acetaldehyde:NAD+ oxidoreductase | H2O + NAD + Imidazole acetaldehyde → NADH + 2 H+ + 4-Imidazoleacetate | cytosol | 1.2.1.3 | bin39_SPAdes_re-assembly_contigs.fa_assembly.RAST.CDS.5_mRNA and bin39_SPAdes_re-assembly_contigs.fa_assembly.RAST.CDS.5 | -

Subsystem: Histidine metabolism